A KEGG organism pathway
Organism: Fusarium venenatum (Eukaryotes > Fungi > Ascomycetes > Sordariomycetes) (part 2 of 2)
Derived from the reference map by orthology, which does not show that the pathway is active here.

Further reactions
- Hydroxymethylbilane <=> Uroporphyrinogen III. Hydroxymethylbilane <=> Uroporphyrinogen III + H2O (R03165, EC 4.2.1.75). Catalysed by uroporphyrinogen-III synthase: FVRRES_10020.
- Uroporphyrinogen III <=> Precorrin 2. 2 S-Adenosyl-L-methionine + Uroporphyrinogen III <=> 2 S-Adenosyl-L-homocysteine + Precorrin 2 (R03194, EC 2.1.1.107). Catalysed by uroporphyrin-III C-methyltransferase: FVRRES_13300.
- Precorrin 2 <=> Sirohydrochlorin. Precorrin 2 + NAD+ <=> Sirohydrochlorin + NADH + H+ (R03947, EC 1.3.1.76). Catalysed by precorrin-2 dehydrogenase / sirohydrochlorin ferrochelatase: FVRRES_07295.
- Isocitrate <=> Glyoxylate. Isocitrate <=> Succinate + Glyoxylate (R00479, EC 4.1.3.1). Catalysed by isocitrate/methylisocitrate lyase: FVRRES_00303, FVRRES_03293.
- Isocitrate <=> 2-Oxoglutarate. Isocitrate + NAD+ <=> 2-Oxoglutarate + CO2 + NADH + H+ (R00709, EC 1.1.1.41). Catalysed by isocitrate dehydrogenase (NAD+): FVRRES_09289, FVRRES_13146.
- 3-Phospho-D-glycerate <=> 3-Phosphonooxypyruvate. 3-Phospho-D-glycerate + NAD+ <=> 3-Phosphonooxypyruvate + NADH + H+ (R01513, EC 1.1.1.95). Catalysed by D-3-phosphoglycerate dehydrogenase / 2-oxoglutarate reductase: FVRRES_12299, FVRRES_13261.
- D-Fructose 6-phosphate <=> D-Erythrose 4-phosphate. D-Fructose 6-phosphate + Orthophosphate <=> Acetyl phosphate + D-Erythrose 4-phosphate + H2O (R00761, EC 4.1.2.22). Catalysed by xylulose-5-phosphate/fructose-6-phosphate phosphoketolase: FVRRES_09958, FVRRES_11241.
- D-Ribose 5-phosphate <=> 5-Phospho-alpha-D-ribose 1-diphosphate. ATP + D-Ribose 5-phosphate <=> AMP + 5-Phospho-alpha-D-ribose 1-diphosphate (R01049, EC 2.7.6.1). Catalysed by ribose-phosphate pyrophosphokinase: FVRRES_07339, FVRRES_10210, FVRRES_13474.
- L-Pipecolate <=> (S)-2,3,4,5-Tetrahydropyridine-2-carboxylate. L-Pipecolate + Oxygen <=> (S)-2,3,4,5-Tetrahydropyridine-2-carboxylate + Hydrogen peroxide (R02204, EC 1.5.3.7). Catalysed by sarcosine oxidase / L-pipecolate oxidase: FVRRES_05027, FVRRES_05780, FVRRES_05985, FVRRES_06077, FVRRES_06109, FVRRES_06866, FVRRES_08515, FVRRES_11208, FVRRES_12727.
- Hydrogen sulfide + O-Acetyl-L-serine <=> Acetate + L-Cysteine. O-Acetyl-L-serine + Hydrogen sulfide <=> L-Cysteine + Acetate (R00897, EC 2.5.1.47). Catalysed by cysteine synthase: FVRRES_01133, FVRRES_12085; O-acetylhomoserine/O-acetylserine sulfhydrylase: FVRRES_01728.
- L-Serine <=> 5,10-Methylenetetrahydromethanopterin. L-Serine + 5,6,7,8-Tetrahydromethanopterin <=> 5,10-Methylenetetrahydromethanopterin + Glycine + H2O (R09099, EC 2.1.2.1). Catalysed by glycine hydroxymethyltransferase: FVRRES_03267, FVRRES_04941, FVRRES_09917.
- 2-Phospho-D-glycerate <=> 3-Phospho-D-glycerate (R01518, EC 5.4.2.12). Catalysed by 2,3-bisphosphoglycerate-independent phosphoglycerate mutase: FVRRES_09640.
- alpha-D-Glucose 6-phosphate <=> beta-D-Fructose 6-phosphate (R02740, EC 5.3.1.9). Catalysed by glucose-6-phosphate isomerase: FVRRES_09411.
- Phenylacetic acid <=> 2-Hydroxyphenylacetate. Phenylacetic acid + [Reduced NADPH---hemoprotein reductase] + Oxygen <=> 2-Hydroxyphenylacetate + [Oxidized NADPH---hemoprotein reductase] + H2O (R05487, EC 1.14.14.54). Catalysed by phenylacetate 2-hydroxylase: FVRRES_06746.
- Homogentisate <=> 4-Maleylacetoacetate. Homogentisate + Oxygen <=> 4-Maleylacetoacetate (R02519, EC 1.13.11.5). Catalysed by homogentisate 1,2-dioxygenase: FVRRES_02743, FVRRES_04955, FVRRES_11110.
- 4-Maleylacetoacetate <=> 4-Fumarylacetoacetate (R03181, EC 5.2.1.2). Catalysed by maleylacetoacetate isomerase: FVRRES_05744.
- 2,5-Dihydroxybenzoate <=> Maleylpyruvate. 2,5-Dihydroxybenzoate + Oxygen <=> Maleylpyruvate (R02656, EC 1.13.11.4). Catalysed by gentisate 1,2-dioxygenase: FVRRES_06052, FVRRES_06603.
- 3-Fumarylpyruvate <=> Fumarate + Pyruvate. 3-Fumarylpyruvate + H2O <=> Fumarate + Pyruvate (R01085, EC 3.7.1.5). Catalysed by acylpyruvate hydrolase: FVRRES_11824.
- Benzoate <=> 4-Hydroxybenzoate. Benzoate + [Reduced NADPH---hemoprotein reductase] + Oxygen <=> 4-Hydroxybenzoate + [Oxidized NADPH---hemoprotein reductase] + H2O (R01295, EC 1.14.14.92). Catalysed by benzoate 4-monooxygenase: FVRRES_03939, FVRRES_04560, FVRRES_04574.
- 4-Hydroxybenzoate <=> Phenol. 4-Hydroxybenzoate <=> Phenol + CO2 (R01238, EC 4.1.1.61). Catalysed by flavin prenyltransferase: FVRRES_04321, FVRRES_11089.
- Formate <=> CO2. Formate + NAD+ <=> H+ + CO2 + NADH (R00519, EC 1.17.1.9). Catalysed by formate dehydrogenase: FVRRES_09726.
- Formaldehyde <=> S-(Hydroxymethyl)glutathione. Glutathione + Formaldehyde <=> S-(Hydroxymethyl)glutathione (R06982, EC 4.4.1.22). Catalysed by S-(hydroxymethyl)glutathione synthase: FVRRES_10138.
- S-(Hydroxymethyl)glutathione <=> S-Formylglutathione. S-(Hydroxymethyl)glutathione + NAD+ <=> S-Formylglutathione + NADH + H+ (R06983, EC 1.1.1.284). Catalysed by S-(hydroxymethyl)glutathione dehydrogenase / alcohol dehydrogenase: FVRRES_03640.
- S-Formylglutathione <=> Formate. S-Formylglutathione + H2O <=> Formate + Glutathione (R00527, EC 3.1.2.12). Catalysed by S-formylglutathione hydrolase: FVRRES_11394.
- 5-Methyltetrahydrofolate <=> 5,10-Methylenetetrahydrofolate. 5-Methyltetrahydrofolate + NADP+ <=> 5,10-Methylenetetrahydrofolate + NADPH + H+ (R01224, EC 1.5.1.53). Catalysed by methylenetetrahydrofolate reductase (NADPH): FVRRES_11909, FVRRES_13154.
- D-Gluconic acid <=> 6-Phospho-D-gluconate. ATP + D-Gluconic acid <=> ADP + 6-Phospho-D-gluconate (R01737, EC 2.7.1.12). Catalysed by gluconokinase: FVRRES_01281, FVRRES_06796.
- 2-Dehydro-3-deoxy-D-gluconate <=> (4S)-4,6-Dihydroxy-2,5-dioxohexanoate. 2-Dehydro-3-deoxy-D-gluconate + NAD+ <=> (4S)-4,6-Dihydroxy-2,5-dioxohexanoate + NADH + H+ (R01542, EC 1.1.1.127). Catalysed by 2-dehydro-3-deoxy-D-gluconate 5-dehydrogenase: FVRRES_00114, FVRRES_05633, FVRRES_05710.
- L-Aspartate 4-semialdehyde <=> (2S,4S)-4-Hydroxy-2,3,4,5-tetrahydrodipicolinate. L-Aspartate 4-semialdehyde + Pyruvate <=> (2S,4S)-4-Hydroxy-2,3,4,5-tetrahydrodipicolinate + H2O (R10147, EC 4.3.3.7). Catalysed by 4-hydroxy-tetrahydrodipicolinate synthase: FVRRES_06083.
- Xanthine <=> Urate. Xanthine + NAD+ + H2O <=> Urate + NADH + H+ (R02103, EC 1.17.1.4). Catalysed by xanthine dehydrogenase/oxidase: FVRRES_01884.
- Urate <=> 5-Hydroxyisourate. Urate + Oxygen + H2O <=> 5-Hydroxyisourate + Hydrogen peroxide (R02106, EC 1.7.3.3). Catalysed by urate oxidase: FVRRES_07182.
- 5-Hydroxyisourate <=> 5-Hydroxy-2-oxo-4-ureido-2,5-dihydro-1H-imidazole-5-carboxylate. 5-Hydroxyisourate + H2O <=> 5-Hydroxy-2-oxo-4-ureido-2,5-dihydro-1H-imidazole-5-carboxylate (R06601, EC 3.5.2.17). Catalysed by 5-hydroxyisourate hydrolase: FVRRES_03287.
- (S)-Allantoin <=> Allantoate. (S)-Allantoin + H2O <=> Allantoate (R02425, EC 3.5.2.5). Catalysed by allantoinase: FVRRES_10317.
- Allantoate <=> (S)-Ureidoglycolate + Urea. Allantoate + H2O <=> (S)-Ureidoglycolate + Urea (R02422, EC 3.5.3.4). Catalysed by allantoicase: FVRRES_09574.
- Urea <=> Cyanamide. Urea <=> Cyanamide + H2O (R00778, EC 4.2.1.69). Catalysed by cyanamide hydratase: FVRRES_04268, FVRRES_08824.
- Urea <=> HCO3- + Ammonia. Urea + 2 H2O <=> HCO3- + 2 Ammonia (R13420, EC 3.5.1.5). Catalysed by urease: FVRRES_00944, FVRRES_04218.
- Ammonia <=> L-Glutamine. ATP + L-Glutamate + Ammonia <=> ADP + Orthophosphate + L-Glutamine (R00253, EC 6.3.1.2). Catalysed by glutamine synthetase: FVRRES_00301, FVRRES_03722.
- (S)-Ureidoglycine <=> (S)-Ureidoglycolate. (S)-Ureidoglycine + H2O <=> (S)-Ureidoglycolate + Ammonia (R05554, EC 3.5.3.26). Catalysed by (S)-ureidoglycine aminohydrolase: FVRRES_10744.
- 1,3,7-Trimethyluric acid <=> 3,6,8-Trimethylallantoin. 1,3,7-Trimethyluric acid + Oxygen + 2 H2O <=> 3,6,8-Trimethylallantoin + CO2 + Hydrogen peroxide (R07981, EC 1.7.3.3). Catalysed by urate oxidase: FVRRES_07182.
- Acrylic acid <=> Acrylamide. Acrylic acid + Ammonia <=> Acrylamide + H2O (R05551, EC 3.5.1.4). Catalysed by amidase: FVRRES_00086, FVRRES_00135, FVRRES_03767, FVRRES_04559, FVRRES_04631, FVRRES_06291, FVRRES_06379, FVRRES_06996, FVRRES_07061, FVRRES_08245, FVRRES_12450, FVRRES_13425.
- Sulfate <=> Adenylyl sulfate. ADP + Sulfate <=> Orthophosphate + Adenylyl sulfate (R00530, EC 2.7.7.5). Catalysed by sulfate adenylyltransferase (ADP) / ATP adenylyltransferase: FVRRES_11305.
- 3'-Phosphoadenylyl sulfate <=> Adenylyl sulfate. 3'-Phosphoadenylyl sulfate + H2O <=> Adenylyl sulfate + Orthophosphate (R00508, EC 3.1.3.7). Catalysed by 3'(2'), 5'-bisphosphate nucleotidase: FVRRES_02043, FVRRES_11880, FVRRES_13200.
- Sulfite <=> Sulfate. Sulfite + Oxygen + H2O <=> Sulfate + Hydrogen peroxide (R00533, EC 1.8.3.1). Catalysed by sulfite oxidase: FVRRES_00254, FVRRES_12330, FVRRES_12509.
- O-Succinyl-L-homoserine + Hydrogen sulfide <=> L-Homocysteine + Succinate (R01288, EC 2.5.1.48). Catalysed by cystathionine gamma-synthase: FVRRES_00675, FVRRES_05583, FVRRES_12840.
- Hydrogen sulfide <=> S-Sulfanylglutathione. Hydrogen sulfide + Glutathione + Quinone <=> S-Sulfanylglutathione + Hydroquinone (R11929, EC 1.8.5.8). Catalysed by eukaryotic sulfide quinone oxidoreductase: FVRRES_06193.
- Methanol <=> Formaldehyde. Methanol + Oxygen <=> Formaldehyde + Hydrogen peroxide (R00608, EC 1.1.3.13). Catalysed by alcohol oxidase: FVRRES_06632, FVRRES_12357.
- Thiosulfate <=> Sulfite. Thiosulfate + Cyanide ion <=> Sulfite + Thiocyanate (R01931, EC 2.8.1.1). Catalysed by thiosulfate/3-mercaptopyruvate sulfurtransferase: FVRRES_01828.
- D-Glucose 1-phosphate <=> UDP-glucose. UTP + D-Glucose 1-phosphate <=> Diphosphate + UDP-glucose (R00289, EC 2.7.7.9). Catalysed by UTP--glucose-1-phosphate uridylyltransferase: FVRRES_00694.
- UDP-glucose <=> UDP-glucuronate. UDP-glucose + H2O + 2 NAD+ <=> UDP-glucuronate + 2 NADH + 2 H+ (R00286, EC 1.1.1.22). Catalysed by UDPglucose 6-dehydrogenase: FVRRES_07309.
- O-Phospho-L-serine <=> L-Serine. O-Phospho-L-serine + H2O <=> L-Serine + Orthophosphate (R00582, EC 3.1.3.3). Catalysed by phosphoserine phosphatase: FVRRES_05139.
- (R)-Lactate <=> Pyruvate. (R)-Lactate + NAD+ <=> Pyruvate + NADH + H+ (R00704, EC 1.1.1.28). Catalysed by D-lactate dehydrogenase: FVRRES_13019.
- Ethanol <=> Acetaldehyde. Ethanol + NADP+ <=> Acetaldehyde + NADPH + H+ (R00746, EC 1.1.1.2). Catalysed by alcohol dehydrogenase (NADP+): FVRRES_00363, FVRRES_02017, FVRRES_06511, FVRRES_11325, FVRRES_13873.
- Ethanol <=> Acetaldehyde. Ethanol + NAD+ <=> Acetaldehyde + NADH + H+ (R00754, EC 1.1.1.1). Catalysed by S-(hydroxymethyl)glutathione dehydrogenase / alcohol dehydrogenase: FVRRES_03640; alcohol dehydrogenase, propanol-preferring: FVRRES_02410, FVRRES_02694, FVRRES_04472, FVRRES_04617, FVRRES_10226, FVRRES_10794, FVRRES_10965.
- D-Fructose <=> D-Fructose 1-phosphate. ATP + D-Fructose <=> ADP + D-Fructose 1-phosphate (R00866, EC 2.7.1.3). Catalysed by ketohexokinase: FVRRES_11935.
- D-Fructose 1-phosphate <=> Glycerone phosphate. D-Fructose 1-phosphate <=> Glycerone phosphate + D-Glyceraldehyde (R02568, EC 4.1.2.13). Catalysed by fructose-bisphosphate aldolase, class II: FVRRES_03226, FVRRES_04524.
- alpha-D-Glucose <=> beta-D-Glucose (R01602, EC 5.1.3.3). Catalysed by aldose 1-epimerase: FVRRES_02168, FVRRES_09647.
- D-Glucono-1,5-lactone <=> D-Gluconic acid. D-Glucono-1,5-lactone + H2O <=> D-Gluconic acid (R01519, EC 3.1.1.17). Catalysed by gluconolactonase: FVRRES_03782, FVRRES_06365, FVRRES_06836.
- beta-D-Glucose <=> beta-D-Glucose 6-phosphate. ATP + beta-D-Glucose <=> ADP + beta-D-Glucose 6-phosphate (R01600, EC 2.7.1.1). Catalysed by hexokinase: FVRRES_00672, FVRRES_04998, FVRRES_05421, FVRRES_05920, FVRRES_12655.
- alpha-D-Glucose <=> alpha-D-Glucose 6-phosphate. ATP + alpha-D-Glucose <=> ADP + alpha-D-Glucose 6-phosphate (R01786, EC 2.7.1.1). Catalysed by hexokinase: FVRRES_00672, FVRRES_04998, FVRRES_05421, FVRRES_05920, FVRRES_12655.
- D-Glucose 1-phosphate <=> alpha-D-Glucose 6-phosphate (R00959, EC 5.4.2.2). Catalysed by phosphoglucomutase: FVRRES_00548.
- myo-Inositol <=> 2,4,6/3,5-Pentahydroxycyclohexanone. myo-Inositol + NAD+ <=> 2,4,6/3,5-Pentahydroxycyclohexanone + NADH + H+ (R01183, EC 1.1.1.18). Catalysed by myo-inositol 2-dehydrogenase / D-chiro-inositol 1-dehydrogenase: FVRRES_00043, FVRRES_04510, FVRRES_05013.
- Benzoyl phosphate <=> Benzoate. Benzoyl phosphate + H2O <=> Benzoate + Orthophosphate (R01421, EC 3.6.1.7). Catalysed by acylphosphatase: FVRRES_00614.
- Pyridoxine <=> Pyridoxal. Pyridoxine + NADP+ <=> Pyridoxal + NADPH + H+ (R01708, EC 1.1.1.65). Catalysed by pyridoxine 4-dehydrogenase: FVRRES_00593, FVRRES_11612.
- Pyridoxamine <=> Pyridoxal. Pyridoxamine + H2O + Oxygen <=> Pyridoxal + Ammonia + Hydrogen peroxide (R01710, EC 1.4.3.5). Catalysed by pyridoxamine 5'-phosphate oxidase: FVRRES_13080.
- Pyridoxine <=> Pyridoxal. Pyridoxine + Oxygen <=> Pyridoxal + Hydrogen peroxide (R01711, EC 1.4.3.5). Catalysed by pyridoxamine 5'-phosphate oxidase: FVRRES_13080.
- L-Homoserine <=> O-Phospho-L-homoserine. ATP + L-Homoserine <=> ADP + O-Phospho-L-homoserine (R01771, EC 2.7.1.39). Catalysed by homoserine kinase: FVRRES_03651.
- O-Phospho-L-homoserine <=> L-Threonine. O-Phospho-L-homoserine + H2O <=> L-Threonine + Orthophosphate (R01466, EC 4.2.3.1). Catalysed by threonine synthase: FVRRES_09263.
- L-Threonine <=> Glycine. L-Threonine <=> Glycine + Acetaldehyde (R00751, EC 4.1.2.48). Catalysed by threonine aldolase: FVRRES_06982, FVRRES_08613, FVRRES_08916.
- L-Homoserine <=> L-Aspartate 4-semialdehyde. L-Homoserine + NAD+ <=> L-Aspartate 4-semialdehyde + NADH + H+ (R01773, EC 1.1.1.3). Catalysed by homoserine dehydrogenase: FVRRES_13490.
- L-Homoserine <=> L-Aspartate 4-semialdehyde. L-Homoserine + NADP+ <=> L-Aspartate 4-semialdehyde + NADPH + H+ (R01775, EC 1.1.1.3). Catalysed by homoserine dehydrogenase: FVRRES_13490.
- L-Homoserine <=> O-Succinyl-L-homoserine. Succinyl-CoA + L-Homoserine <=> CoA + O-Succinyl-L-homoserine (R01777, EC 2.3.1.46). Catalysed by homoserine O-acetyltransferase/O-succinyltransferase: FVRRES_08652.
- Pectin <=> Pectate. Pectin + n H2O <=> n Methanol + Pectate (R02362, EC 3.1.1.11). Catalysed by pectinesterase: FVRRES_06382.
- Pectate <=> Digalacturonate. Pectate + H2O <=> Digalacturonate + Pectate (R02360, EC 3.2.1.15). Catalysed by polygalacturonase: FVRRES_06120, FVRRES_10413.
- Digalacturonate <=> D-Galacturonate. Digalacturonate + H2O <=> 2 D-Galacturonate (R07413, EC 3.2.1.67). Catalysed by galacturan 1,4-alpha-galacturonidase: FVRRES_04534, FVRRES_06357, FVRRES_12380.
- Pectate <=> 4-(4-Deoxy-alpha-D-gluc-4-enuronosyl)-D-galacturonate. Pectate <=> 4-(4-Deoxy-alpha-D-gluc-4-enuronosyl)-D-galacturonate + Pectate (R02361, EC 4.2.2.2). Catalysed by pectate lyase: FVRRES_06934, FVRRES_07534, FVRRES_10571, FVRRES_12501, FVRRES_13483; pectate lyase: FVRRES_02788, FVRRES_03415, FVRRES_04285, FVRRES_05873, FVRRES_06715, FVRRES_06935, FVRRES_08162, FVRRES_10461.
- (S)-Lactate <=> Pyruvate. (S)-Lactate + NAD+ <=> Pyruvate + NADH + H+ (R00703, EC 1.1.1.27). Catalysed by L-lactate dehydrogenase: FVRRES_12506.
- L-Rhamnofuranose <=> L-Rhamnono-1,4-lactone. L-Rhamnofuranose + NAD+ <=> L-Rhamnono-1,4-lactone + NADH + H+ (R03942, EC 1.1.1.173). Catalysed by L-rhamnose 1-dehydrogenase: FVRRES_03279.
- L-Rhamnono-1,4-lactone <=> L-Rhamnonate. L-Rhamnono-1,4-lactone + H2O <=> L-Rhamnonate (R03772, EC 3.1.1.65). Catalysed by L-rhamnono-1,4-lactonase: FVRRES_03559.
- L-Rhamnonate <=> 2-Dehydro-3-deoxy-L-rhamnonate. L-Rhamnonate <=> 2-Dehydro-3-deoxy-L-rhamnonate + H2O (R03774, EC 4.2.1.90). Catalysed by L-rhamnonate dehydratase: FVRRES_03280.
- 2-Dehydro-3-deoxy-L-rhamnonate <=> (S)-Lactaldehyde. 2-Dehydro-3-deoxy-L-rhamnonate <=> (S)-Lactaldehyde + Pyruvate (R02261, EC 4.1.2.53). Catalysed by 2-keto-3-deoxy-L-rhamnonate aldolase: FVRRES_02153, FVRRES_03650.
- 3-Hydroxyphenylacetate <=> Homogentisate. 3-Hydroxyphenylacetate + Oxygen + NADPH + H+ <=> Homogentisate + NADP+ + H2O (R02517, EC 1.14.13.63). Catalysed by 3-hydroxyphenylacetate 6-hydroxylase: FVRRES_11114.
- epsilon-Caprolactone <=> 6-Hydroxyhexanoic acid. epsilon-Caprolactone + H2O <=> 6-Hydroxyhexanoic acid (R03751, EC 3.1.1.17). Catalysed by gluconolactonase: FVRRES_03782, FVRRES_06365, FVRRES_06836.
- 6-Hydroxyhexanoic acid <=> Adipate semialdehyde. 6-Hydroxyhexanoic acid + NADP+ <=> Adipate semialdehyde + NADPH + H+ (R05231, EC 1.1.1.2). Catalysed by alcohol dehydrogenase (NADP+): FVRRES_00363, FVRRES_02017, FVRRES_06511, FVRRES_11325, FVRRES_13873.
- 2-Carboxy-2,5-dihydro-5-oxofuran-2-acetate <=> 2-Oxo-2,3-dihydrofuran-5-acetate. 2-Carboxy-2,5-dihydro-5-oxofuran-2-acetate <=> 2-Oxo-2,3-dihydrofuran-5-acetate + CO2 (R03470, EC 4.1.1.44). Catalysed by 4-carboxymuconolactone decarboxylase: FVRRES_04543.
- 3-Hydroxy-3-(4-methylpent-3-en-1-yl)glutaryl-CoA <=> 7-Methyl-3-oxo-6-octenoyl-CoA. 3-Hydroxy-3-(4-methylpent-3-en-1-yl)glutaryl-CoA <=> 7-Methyl-3-oxo-6-octenoyl-CoA + Acetate (R08090, EC 4.1.3.4). Catalysed by hydroxymethylglutaryl-CoA lyase: FVRRES_00818.
- 3-Hydroxy-5-methylhex-4-enoyl-CoA <=> 5-Methyl-3-oxo-4-hexenoyl-CoA. 3-Hydroxy-5-methylhex-4-enoyl-CoA + NAD+ <=> 5-Methyl-3-oxo-4-hexenoyl-CoA + NADH + H+ (R08094, EC 1.1.1.35). Catalysed by 3-hydroxyacyl-CoA dehydrogenase: FVRRES_00084.
- O-Phospho-L-serine <=> 3-Phosphonooxypyruvate. O-Phospho-L-serine + 2-Oxoglutarate <=> 3-Phosphonooxypyruvate + L-Glutamate (R04173, EC 2.6.1.52). Catalysed by phosphoserine aminotransferase: FVRRES_09046.
- Parathion <=> Paraoxon. Parathion + [Reduced NADPH---hemoprotein reductase] + Oxygen <=> Paraoxon + [Oxidized NADPH---hemoprotein reductase] + Sulfur + H2O (R05259, EC 1.14.14.1). Catalysed by cytochrome P450 / NADPH-cytochrome P450 reductase: FVRRES_02342, FVRRES_12431, FVRRES_13935.
- Chloroacetaldehyde <=> Chloroacetic acid. Chloroacetaldehyde + NAD+ + H2O <=> Chloroacetic acid + NADH + H+ (R05286, EC 1.2.1.3). Catalysed by aldehyde dehydrogenase (NAD+): FVRRES_00246, FVRRES_01236, FVRRES_02546, FVRRES_02674, FVRRES_02701, FVRRES_02797, FVRRES_07258, FVRRES_09395, FVRRES_10385.
- trans-3-Chloro-2-propene-1-ol <=> trans-3-Chloroallyl aldehyde. trans-3-Chloro-2-propene-1-ol + NAD+ <=> trans-3-Chloroallyl aldehyde + NADH + H+ (R05233, EC 1.1.1.1). Catalysed by S-(hydroxymethyl)glutathione dehydrogenase / alcohol dehydrogenase: FVRRES_03640; alcohol dehydrogenase, propanol-preferring: FVRRES_02410, FVRRES_02694, FVRRES_04472, FVRRES_04617, FVRRES_10226, FVRRES_10794, FVRRES_10965.
- trans-3-Chloroallyl aldehyde <=> trans-3-Chloroacrylic acid. trans-3-Chloroallyl aldehyde + H2O <=> trans-3-Chloroacrylic acid + 2 H+ (R05237, EC 1.2.1.3). Catalysed by aldehyde dehydrogenase (NAD+): FVRRES_00246, FVRRES_01236, FVRRES_02546, FVRRES_02674, FVRRES_02701, FVRRES_02797, FVRRES_07258, FVRRES_09395, FVRRES_10385.
- cis-3-Chloro-2-propene-1-ol <=> cis-3-Chloroallyl aldehyde. cis-3-Chloro-2-propene-1-ol + NAD+ <=> cis-3-Chloroallyl aldehyde + NADH + H+ (R05234, EC 1.1.1.1). Catalysed by S-(hydroxymethyl)glutathione dehydrogenase / alcohol dehydrogenase: FVRRES_03640; alcohol dehydrogenase, propanol-preferring: FVRRES_02410, FVRRES_02694, FVRRES_04472, FVRRES_04617, FVRRES_10226, FVRRES_10794, FVRRES_10965.
- cis-3-Chloroallyl aldehyde <=> cis-3-Chloroacrylic acid. cis-3-Chloroallyl aldehyde + H2O <=> cis-3-Chloroacrylic acid + 2 H+ (R05238, EC 1.2.1.3). Catalysed by aldehyde dehydrogenase (NAD+): FVRRES_00246, FVRRES_01236, FVRRES_02546, FVRRES_02674, FVRRES_02701, FVRRES_02797, FVRRES_07258, FVRRES_09395, FVRRES_10385.
- 2,4-Dichlorophenoxyacetate <=> 2,4-Dichlorophenol. 2,4-Dichlorophenoxyacetate + 2-Oxoglutarate + Oxygen <=> 2,4-Dichlorophenol + Glyoxylate + Succinate + CO2 (R05419, EC 1.14.11.-). Catalysed by 2,4-dichlorophenoxyacetate dioxygenase: FVRRES_08045.
- 4-Chlorophenoxyacetate <=> 4-Chlorophenol. 4-Chlorophenoxyacetate + 2-Oxoglutarate + Oxygen <=> 4-Chlorophenol + Glyoxylate + Succinate + CO2 (R05493, EC 1.14.11.-). Catalysed by 2,4-dichlorophenoxyacetate dioxygenase: FVRRES_08045.
- Urea-1-carboxylate <=> CO2. Urea-1-carboxylate + H2O <=> 2 CO2 + 2 Ammonia (R00005, EC 3.5.1.54). Catalysed by urea carboxylase / allophanate hydrolase: FVRRES_10292.
- 1-Hydroxymethylnaphthalene <=> 1-Naphthaldehyde. 1-Hydroxymethylnaphthalene + NAD+ <=> 1-Naphthaldehyde + NADH + H+ (R06917, EC 1.1.1.1). Catalysed by S-(hydroxymethyl)glutathione dehydrogenase / alcohol dehydrogenase: FVRRES_03640; alcohol dehydrogenase, propanol-preferring: FVRRES_02410, FVRRES_02694, FVRRES_04472, FVRRES_04617, FVRRES_10226, FVRRES_10794, FVRRES_10965.
- (2-Naphthyl)methanol <=> 2-Naphthaldehyde. (2-Naphthyl)methanol + NAD+ <=> 2-Naphthaldehyde + NADH + H+ (R06927, EC 1.1.1.1). Catalysed by S-(hydroxymethyl)glutathione dehydrogenase / alcohol dehydrogenase: FVRRES_03640; alcohol dehydrogenase, propanol-preferring: FVRRES_02410, FVRRES_02694, FVRRES_04472, FVRRES_04617, FVRRES_10226, FVRRES_10794, FVRRES_10965.
- 2-Phenylacetamide <=> Phenylacetic acid. 2-Phenylacetamide + H2O <=> Phenylacetic acid + Ammonia (R02540, EC 3.5.1.4). Catalysed by amidase: FVRRES_00086, FVRRES_00135, FVRRES_03767, FVRRES_04559, FVRRES_04631, FVRRES_06291, FVRRES_06379, FVRRES_06996, FVRRES_07061, FVRRES_08245, FVRRES_12450, FVRRES_13425.
- Phenylacetonitrile <=> Phenylacetic acid. Phenylacetonitrile + 2 H2O <=> Phenylacetic acid + Ammonia (R07855, EC 3.5.5.1). Catalysed by nitrilase: FVRRES_00096, FVRRES_02030, FVRRES_04371, FVRRES_04586, FVRRES_04765, FVRRES_08378, FVRRES_11156.
- Benzonitrile <=> Benzoate. Benzonitrile + 2 H2O <=> Benzoate + Ammonia (R05591, EC 3.5.5.1). Catalysed by nitrilase: FVRRES_00096, FVRRES_02030, FVRRES_04371, FVRRES_04586, FVRRES_04765, FVRRES_08378, FVRRES_11156.
- Benzamide <=> Benzoate. Benzamide + H2O <=> Benzoate + Ammonia (R05590, EC 3.5.1.4). Catalysed by amidase: FVRRES_00086, FVRRES_00135, FVRRES_03767, FVRRES_04559, FVRRES_04631, FVRRES_06291, FVRRES_06379, FVRRES_06996, FVRRES_07061, FVRRES_08245, FVRRES_12450, FVRRES_13425.
- (R)-Lactate <=> Methylglyoxal. (R)-Lactate <=> Methylglyoxal + H2O (R09796, EC 4.2.1.130). Catalysed by D-lactate dehydratase: FVRRES_06300.
- 1D-chiro-Inositol <=> 1-Keto-D-chiro-inositol. 1D-chiro-Inositol + NAD+ <=> 1-Keto-D-chiro-inositol + NADH + H+ (R09951, EC 1.1.1.369). Catalysed by myo-inositol 2-dehydrogenase / D-chiro-inositol 1-dehydrogenase: FVRRES_00043, FVRRES_04510, FVRRES_05013.
- L-Rhamnose <=> L-Rhamnono-1,4-lactone. L-Rhamnose + NADP+ <=> L-Rhamnono-1,4-lactone + NADPH + H+ (R10788, EC 1.1.1.377, 1.1.1.378). Catalysed by L-rhamnose 1-dehydrogenase: FVRRES_03279.
- L-Rhamnose <=> L-Rhamnono-1,4-lactone. L-Rhamnose + NAD+ <=> L-Rhamnono-1,4-lactone + NADH + H+ (R10995, EC 1.1.1.378). Catalysed by L-rhamnose 1-dehydrogenase: FVRRES_03279.

Other genes on the map
- FVRRES_11967: uncharacterized protein [K01796; EC 5.1.99.4]

Name of this pathway: Microbial metabolism in diverse environments - Fusarium venenatum
KEGG pathway fvn01120

Modules complete in this genome
- Formaldehyde assimilation, xylulose monophosphate pathway (M00344)
- Pentose phosphate pathway (Pentose phosphate cycle) (M00004)
- Pentose phosphate pathway, oxidative phase, glucose-6P => ribulose-5P (M00006)
- Pentose phosphate pathway, non-oxidative phase, fructose-6P => ribose-5P (M00007)
- Assimilatory sulfate reduction, sulfate => H2S (M00176)
- Galacturonate degradation, fungi, galacturonate => glycerol (M00630)
- Assimilatory nitrate reduction, nitrate => ammonia (M00531)
